Cardiolipin Biosynthesis CL(18:0/20:2(11Z,14Z)/22:5(4Z,7Z,10Z,13Z,16Z)/20:3(11Z,14Z,17Z)) (SMP0213143)

Organism: Homo sapiens
Category: Metabolite Pathway / Metabolic

Description:
Cardiolipin (CL) is an important component of the inner mitochondrial membrane where it constitutes about 20% of the total lipid composition. It is essential for the optimal function of numerous enzymes that are involved in mitochondrial energy metabolism (Wikipedia). Cardiolipin biosynthesis occurs mainly in the mitochondria, but there also exists an alternative synthesis route for CDP-diacylglycerol that takes place in the endoplasmic reticulum. This second route may supplement this pathway. All membrane-localized enzymes are coloured dark green in the image. First, dihydroxyacetone phosphate (or glycerone phosphate) from glycolysis is used by the cytosolic enzyme glycerol-3-phosphate dehydrogenase [NAD(+)] to synthesize sn-glycerol 3-phosphate. Second, the mitochondrial outer membrane enzyme glycerol-3-phosphate acyltransferase esterifies an acyl-group to the sn-1 position of sn-glycerol 3-phosphate to form 1-acyl-sn-glycerol 3-phosphate (lysophosphatidic acid or LPA). Third, the enzyme 1-acyl-sn-glycerol-3-phosphate acyltransferase converts LPA into phosphatidic acid (PA or 1,2-diacyl-sn-glycerol 3-phosphate) by esterifying an acyl-group to the sn-2 position of the glycerol backbone. PA is then transferred to the inner mitochondrial membrane to continue cardiolipin synthesis. Fourth, magnesium-dependent phosphatidate cytidylyltransferase catalyzes the conversion of PA into CDP-diacylglycerol. Fifth, CDP-diacylglycerol--glycerol-3-phosphate 3-phosphatidyltransferase synthesizes phosphatidylglycerophosphate (PGP). Sixth, phosphatidylglycerophosphatase and protein-tyrosine phosphatase dephosphorylates PGP to form phosphatidylglycerol (PG). Last, cardiolipin synthase catalyzes the synthesis of cardiolipin by transferring a phosphatidyl group from a second CDP-diacylglycerol to PG. It requires a divalent metal cation cofactor.

Reactions among these elements:
1. Dihydroxyacetone phosphate + NADH => Glycerol 3-phosphate + NAD; catalyst: Glycerol-3-phosphate dehydrogenase [NAD(+)], cytoplasmic (GPD1)
2. LysoPA(18:0/0:0) + Eicosadienoyl-CoA => Coenzyme A + PA(18:0/20:2(11Z,14Z)); catalyst: 1-Acyl-sn-glycerol-3-phosphate acyltransferase epsilon

Proteins:
Glycerol-3-phosphate dehydrogenase [NAD(+)], cytoplasmic (GPD1, P21695); 1-Acyl-sn-glycerol-3-phosphate acyltransferase epsilon (AGPAT5, Q9NUQ2); Phosphatidate cytidylyltransferase 2 (CDS2, O95674); CDP-diacylglycerol--glycerol-3-phosphate 3-phosphatidyltransferase, mitochondrial (PGS1, Q32NB8); Phosphatidylglycerophosphatase and protein-tyrosine phosphatase 1 (PTPMT1, Q8WUK0); Cardiolipin synthase (CRLS1, Q9UJA2); Glycerol-3-phosphate acyltransferase

Genes in the diagram:
GPAM

Metabolites:
Coenzyme A; Cytidine monophosphate; Cytidine triphosphate; Dihydroxyacetone phosphate; Eicosadienoyl-CoA; Glycerol 3-phosphate; Heptadecanoyl-CoA; Hydrogen Ion; LysoPA(18:0/0:0); NAD; NADH; PA(18:0/20:2(11Z,14Z)); PG(16:0/16:0); Phosphate; Pyrophosphate; Water

References:
PMID 16678169, PMID 21173190, PMID 22409430, PMID 18238778, PMID 24549054, PMID 7772607, PMID 14702039, PMID 17974005